No description (dengxiao01/model_contorl): Reactions with no subsystem
Organism: Bifidobacterium longum NCC2705
59 reactions and 60 genes.

1. mnxr113436, EC 1.1.1.85
   NADH + CO2 + 4-methyl-2-oxopentanoate <-> (2R,3S)-3-isopropylmalate + NAD(+)  (generic compartment 1)
   Genes: leuB;BL1218

2. mnxr113536, EC 4.2.1.33
   (2S)-2-isopropylmalate <-> (2R,3S)-3-isopropylmalate  (generic compartment 1)
   Genes: leuC;BL1262 or leuD;BL1263

3. mnxr165396, EC 6.1.1.1
   tRNA(Tyr) + ATP + L-tyrosine <-> diphosphate + AMP + L-Tyrosyl-tRNA(Tyr)  (generic compartment 1)
   Genes: tyrS;BL1051

4. mnxr165416, EC 2.7.7.56
   tRNA(n) + a ribonucleoside 5'-diphosphate <-> tRNA(n+1) + phosphate  (generic compartment 1)
   Genes: rph;BL0286

5. mnxr165425, EC 6.1.1.9
   tRNA(Val) + L-valine + ATP <-> diphosphate + AMP + L-Valyl-tRNA(Val)  (generic compartment 1)
   Genes: valS;BL0395

6. mnxr165442, EC 6.1.1.5
   tRNA(Ile) + ATP + L-isoleucine <-> diphosphate + AMP + L-Isoleucyl-tRNA(Ile)  (generic compartment 1)
   Genes: ileS;BL1777

7. mnxr165482, EC 6.1.1.4
   tRNA(Leu) + L-leucine + ATP <-> diphosphate + AMP + L-Leucyl-tRNA(Leu)  (generic compartment 1)
   Genes: leuS;BL1450

8. mnxr165490, EC 5.3.1.9
   aldehydo-D-glucose 6-phosphate <-> keto-D-fructose 6-phosphate  (generic compartment 1)
   Genes: pgi;gpi;BL0279

9. mnxr165522, EC 6.1.1.11
   tRNA(Ser) + ATP + L-serine <-> L-seryl-tRNA(Ser) + diphosphate + AMP  (generic compartment 1)
   Genes: serS;BL1635

10. mnxr165638, EC 3.1.1.96
   tRNA + a D-alpha-amino acid <-> a D-aminoacyl-tRNA + H2O  (generic compartment 1)
   Genes: dtd;BL1326

11. mnxr165659, EC 6.1.1.15
   tRNA(Pro) + L-proline + ATP <-> diphosphate + AMP + L-Prolyl-tRNA(Pro)  (generic compartment 1)
   Genes: proS;BL1728

12. mnxr165672, EC 6.3.5.6
   L-aspartyl-tRNA(Asn) + L-glutamine + ATP + H2O <-> ADP + L-glutamate + L-Asparaginyl-tRNA(Asn) + phosphate  (generic compartment 1)
   Genes: gatB;BL0402 or gatC;BL0404

13. mnxr165884, EC 6.3.5.7
   L-glutamyl-tRNA(Gln) + L-glutamine + ATP + H2O <-> ADP + L-glutamate + L-Glutaminyl-tRNA(Gln) + phosphate  (generic compartment 1)
   Genes: gatA;BL0403 or gatB;BL0402 or gatC;BL0404

14. mnxr166281, EC 6.1.1.17
   tRNA(Glu) + ATP + L-glutamate <-> diphosphate + AMP + L-Glutamyl-tRNA(Glu)  (generic compartment 1)
   Genes: gltX;BL0469

15. mnxr165696, EC 3.6.1.7
   an acyl phosphate + H2O <-> a carboxylate + phosphate  (generic compartment 1)
   Genes: acyP;BL1294

16. mnxr165870, EC 6.1.1.21
   tRNA(His) + L-histidine + ATP <-> diphosphate + AMP + L-Histidyl-tRNA(His)  (generic compartment 1)
   Genes: hisS;BL0017

17. mnxr165903, EC 6.1.1.16
   tRNA(Cys) + ATP + L-cysteine <-> diphosphate + AMP + L-Cysteinyl-tRNA(Cys)  (generic compartment 1)
   Genes: cysS;BL0301

18. mnxr165918, EC 2.7.11.1, 2.7.11.11, 2.7.11.12, 2.7.11.13, 2.7.11.17, 2.7.11.21, 2.7.11.22, 2.7.11.24, 2.7.11.25, 2.7.12.1, 2.7.12.2
   O-phospho-L-seryl-[protein] + ADP <-> L-seryl-[protein] + ATP  (generic compartment 1)
   Genes: pknA2;BL1425 or pknB;BL0589

19. mnxr165943, EC 6.1.1.23
   tRNA(Asx) + L-aspartate + ATP <-> L-aspartyl-tRNA(Asx) + diphosphate + AMP  (generic compartment 1)
   Genes: aspS;BL0018

20. mnxr165954, EC 2.7.7.42
   [glutamine synthetase]-L-tyrosine + ATP <-> [glutamine synthetase]-O(4)-(5'-adenylyl)-L-tyrosine + diphosphate  (generic compartment 1)
   Genes: glnE;BL0795

21. mnxr168388, EC 2.7.7.89
   [glutamine synthetase]-L-tyrosine + ADP <-> [glutamine synthetase]-O(4)-(5'-adenylyl)-L-tyrosine + phosphate  (generic compartment 1)
   Genes: glnE;BL0795

22. mnxr166021, EC 6.1.1.20
   tRNA(Phe) + ATP + L-phenylalanine <-> diphosphate + AMP + L-Phenylalanyl-tRNA(Phe)  (generic compartment 1)
   Genes: pheS;BL1067 or pheT;BL1066

23. mnxr166084, EC 6.1.1.19
   tRNA(Arg) + ATP + L-arginine <-> diphosphate + AMP + L-Arginyl-tRNA(Arg)  (generic compartment 1)
   Genes: argS;BL1272

24. mnxr166188, EC 2.7.7.8
   RNA(n) + a ribonucleoside 5'-diphosphate <-> RNA(n+1) + phosphate  (generic compartment 1)
   Genes: pnp;BL1546

25. mnxr166137, EC 2.7.7.48, 2.7.7.6
   RNA(n) + a ribonucleoside 5'-triphosphate <-> RNA(n+1) + diphosphate  (generic compartment 1)
   Genes: rpoA;BL1606 or rpoB;BL1205 or rpoC;BL1204 or rpoZ;BL1787

26. mnxr166205, EC 5.4.99.12
   uridine(38/39/40) in tRNA <-> pseudouridine(38/39/40) in tRNA  (generic compartment 1)
   Genes: truA;BL1608

27. mnxr166314, EC 3.6.1.9
   diphosphate + a ribonucleoside 5'-phosphate <-> a ribonucleoside 5'-triphosphate + H2O  (generic compartment 1)
   Genes: BL1276

28. mnxr166347, EC 2.1.2.9
   N-formyl-L-methionyl-tRNA(fMet) + (6S)-5,6,7,8-tetrahydrofolate <-> L-methionyl-tRNA(fMet) + (6S)-10-formyltetrahydrofolate  (generic compartment 1)
   Genes: fmt;BL1789

29. mnxr166349, EC 3.5.1.88
   N-terminal N-formyl-L-methionyl-[peptide] + H2O <-> N-terminal L-methionyl-[peptide] + formate  (generic compartment 1)
   Genes: def1;BL1186 or def2;BL1502

30. mnxr166356, EC 1.17.7.4
   2 oxidized [2Fe-2S]-[ferredoxin] + isopentenyl diphosphate + H2O <-> 2 reduced [2Fe-2S]-[ferredoxin] + (2E)-4-hydroxy-3-methylbut-2-enyl diphosphate  (generic compartment 1)
   Genes: ispH;BL1361

31. mnxr166373, EC 1.17.7.4
   2 oxidized [2Fe-2S]-[ferredoxin] + dimethylallyl diphosphate + H2O <-> 2 reduced [2Fe-2S]-[ferredoxin] + (2E)-4-hydroxy-3-methylbut-2-enyl diphosphate  (generic compartment 1)
   Genes: ispH;BL1361

32. mnxr168241, EC 2.1.1.192
   2 oxidized [2Fe-2S]-[ferredoxin] + 2-methyladenosine(2503) in 23S rRNA + S-adenosyl-L-homocysteine + 5'-deoxyadenosine + L-methionine <-> 2 reduced [2Fe-2S]-[ferredoxin] + adenosine(2503) in 23S rRNA + 2 (S)-S-adenosyl-L-methionine  (generic compartment 1)
   Genes: rlmN;BL1508

33. mnxr168323, EC 2.1.1.192
   2 oxidized [2Fe-2S]-[ferredoxin] + 2-methyladenosine(37) in tRNA + S-adenosyl-L-homocysteine + 5'-deoxyadenosine + L-methionine <-> 2 reduced [2Fe-2S]-[ferredoxin] + adenosine(37) in tRNA + 2 (S)-S-adenosyl-L-methionine  (generic compartment 1)
   Genes: rlmN;BL1508

34. mnxr166489, EC 2.5.1.75
   adenosine(37) in tRNA + dimethylallyl diphosphate <-> N(6)-dimethylallyladenosine(37) in tRNA + diphosphate  (generic compartment 1)
   Genes: miaA;BL1409

35. mnxr167258, EC 2.8.4.3
   N(6)-dimethylallyladenosine(37) in tRNA + [sulfur carrier]-SH + 2 (S)-S-adenosyl-L-methionine + AH2 <-> 2-methylsulfanyl-N(6)-dimethylallyladenosine(37) in tRNA + [sulfur carrier]-H + S-adenosyl-L-homocysteine + 5'-deoxyadenosine + A + L-methionine  (generic compartment 1)
   Genes: miaB;BL1408

36. mnxr166032, EC 2.1.1.182
   adenosine(1518)/adenosine(1519) in 16S rRNA + 4 (S)-S-adenosyl-L-methionine <-> N(6)-dimethyladenosine(1518)/N(6)-dimethyladenosine(1519) in 16S rRNA + 4 S-adenosyl-L-homocysteine  (generic compartment 1)
   Genes: rsmA;ksgA;BL0657

37. mnxr167225, EC 2.1.1.228
   guanosine(37) in tRNA + (S)-S-adenosyl-L-methionine <-> N(1)-methylguanosine(37) in tRNA + S-adenosyl-L-homocysteine  (generic compartment 1)
   Genes: trmD;BL0327

38. mnxr168206, EC 2.1.1.33
   N(7)-methylguanosine(46) in tRNA + S-adenosyl-L-homocysteine <-> guanosine(46) in tRNA + (S)-S-adenosyl-L-methionine  (generic compartment 1)
   Genes: trmB;BL1670

39. mnxr168217, EC 2.1.1.177
   pseudouridine(1915) in 23S rRNA + (S)-S-adenosyl-L-methionine <-> N(3)-methylpseudouridine(1915) in 23S rRNA + S-adenosyl-L-homocysteine  (generic compartment 1)
   Genes: rlmH;BL1253

40. mnxr168236, EC 2.1.1.297
   L-glutaminyl-[peptide chain release factor] + (S)-S-adenosyl-L-methionine <-> N(5)-methyl-L-glutaminyl-[peptide chain release factor] + S-adenosyl-L-homocysteine  (generic compartment 1)
   Genes: prmC;BL1713

41. mnxr168244, EC 2.1.1.199
   cytidine(1402) in 16S rRNA + (S)-S-adenosyl-L-methionine <-> N(4)-methylcytidine(1402) in 16S rRNA + S-adenosyl-L-homocysteine  (generic compartment 1)
   Genes: rsmH;mraW;BL1316

42. mnxr165600, EC 6.1.1.10
   tRNA(Met) + ATP + L-methionine <-> diphosphate + AMP + L-Methionyl-tRNA (Met)  (generic compartment 1)
   Genes: metG;BL0170

43. mnxr167256, EC 2.3.1.234
   adenosine(37) in tRNA + L-threonylcarbamoyladenylate <-> N(6)-L-threonylcarbamoyladenosine(37) in tRNA + AMP  (generic compartment 1)
   Genes: tsaD;gcp;BL1457

44. mnxr168366, EC 1.17.7.3
   reduced + 2-C-methyl-D-erythritol 2,4-cyclic diphosphate <-> oxidized + (2E)-4-hydroxy-3-methylbut-2-enyl diphosphate + H2O  (generic compartment 1)
   Genes: ispG;BL0098

45. mnxr166363, EC 6.1.1.3
   tRNA(Thr) + L-threonine + ATP <-> diphosphate + AMP + L-Threonyl-tRNA(Thr)  (generic compartment 1)
   Genes: thrS;BL0724

46. mnxr166478, EC 2.8.1.10
   [sulfur-carrier protein ThiS]-C-terminal Gly-NH-CH2-C(O)SH + 2-iminoacetate + 1-deoxy-D-xylulose 5-phosphate <-> [sulfur-carrier protein ThiS]-C-terminal Gly-Gly + 2-[(2R,5Z)-2-carboxy-4-methylthiazol-5(2H)-ylidene]ethyl phosphate + 2 H2O  (generic compartment 1)
   Genes: thiG;BL1055

47. mnxr168179, EC 5.4.99.25
   uridine(55) in tRNA <-> pseudouridine(55) in tRNA  (generic compartment 1)
   Genes: truB;BL1618

48. mnxr168189, EC 6.1.1.11
   tRNA(Sec) + ATP + L-serine <-> L-seryl-tRNA(Sec) + diphosphate + AMP  (generic compartment 1)
   Genes: serS;BL1635

49. mnxr168204, EC 2.4.99.16
   [(1->4)-alpha-D-glucosyl](n+2) + phosphate <-> [(1->4)-alpha-D-glucosyl](n) + alpha-maltose 1-phosphate  (generic compartment 1)
   Genes: glgE;BL0388

50. mnxr168393, EC 6.3.4.19
   cytidine(34) in tRNA(Ile2) + L-lysine + ATP <-> lysidine(34) in tRNA(Ile2) + diphosphate + AMP  (generic compartment 1)
   Genes: tilS;BL1680

51. mnxr168550, EC 3.6.1.9
   diphosphate + a 2'-deoxyribonucleoside 5'-phosphate <-> a 2'-deoxyribonucleoside 5'-triphosphate + H2O  (generic compartment 1)
   Genes: BL1276

52. mnxr168913, EC 2.7.11.1, 2.7.11.11, 2.7.11.12, 2.7.11.13, 2.7.11.17, 2.7.11.21, 2.7.11.22, 2.7.11.24, 2.7.11.25, 2.7.12.1, 2.7.12.2
   L-threonyl-[protein] + ATP <-> O-phospho-L-threonyl-[protein] + ADP  (generic compartment 1)
   Genes: pknA2;BL1425 or pknB;BL0589

53. mnxr169313, EC 3.4.13.19
   2 an L-alpha-amino acid <-> an L-aminoacyl-L-amino acid + H2O  (generic compartment 1)
   Genes: pepD;BL0479

54. mnxr170128, EC 3.1.1.96
   glycyl-tRNA(Ala) + H2O <-> tRNA(Ala) + glycine  (generic compartment 1)
   Genes: dtd;BL1326

55. mnxr165537, EC 6.1.1.7
   tRNA(Ala) + L-alanine + ATP <-> diphosphate + AMP + L-Alanyl-tRNA(Ala)  (generic compartment 1)
   Genes: alaS;BL0882

56. mnxr165773, EC 6.1.1.14
   tRNA(Gly) + glycine + ATP <-> diphosphate + AMP + Glycyl-tRNA(Gly)  (generic compartment 1)
   Genes: glyQS;glyS;BL0116

57. mnxr170284, EC 3.1.1.29
   tRNA + an N-acyl-L-amino acid <-> N-acyl-L-alpha-aminoacyl-tRNA + H2O  (generic compartment 1)
   Genes: pth;BL1026

58. mnxr170772, EC 2.5.1.145
   L-cysteinyl-[prolipoprotein] + 1,2-diacyl-sn-glycero-3-phospho-(1'-sn-glycerol) <-> S-1,2-diacyl-sn-glyceryl-L-cysteinyl-[prolipoprotein] + sn-glycerol 1-phosphate  (generic compartment 1)
   Genes: lgt;BL0754

59. reac80699395
   [protein]-peptidylproline (omega=0) <-> [protein]-peptidylproline (omega=180)  (generic compartment 1)
   Genes: tig;BL0947